A KEGG organism pathway
Organism: Rhodomicrobium lacus (Prokaryotes > Bacteria > Alphaproteobacteria > Rhodomicrobium)
Derived from the reference map by orthology, which does not show that the pathway is active here.
Only part of this genome's gene assignments is listed here.

Reaction sequence 1
Step 1: Acetyl-[acyl-carrier protein] + Malonyl-[acyl-carrier protein] => Acetoacetyl-[acp]. Acetyl-[acyl-carrier protein] + Malonyl-[acyl-carrier protein] <=> Acetoacetyl-[acp] + CO2 + Acyl-carrier protein (R04355, EC 2.3.1.179, 2.3.1.41). Catalysed by 3-oxoacyl-[acyl-carrier-protein] synthase I: fabB (QMO75_09165); 3-oxoacyl-[acyl-carrier-protein] synthase II: fabF (QMO75_04290).
Step 2: Acetoacetyl-[acp] => (3R)-3-Hydroxybutanoyl-[acyl-carrier protein]. (3R)-3-Hydroxybutanoyl-[acyl-carrier protein] + NADP+ <=> Acetoacetyl-[acp] + NADPH + H+ (R04533, EC 1.1.1.100). Catalysed by 3-oxoacyl-[acyl-carrier protein] reductase: fabG (QMO75_01855), fabG (QMO75_04300), QMO75_10810.
Step 3: (3R)-3-Hydroxybutanoyl-[acyl-carrier protein] => But-2-enoyl-[acyl-carrier protein]. (3R)-3-Hydroxybutanoyl-[acyl-carrier protein] <=> But-2-enoyl-[acyl-carrier protein] + H2O (R04428, EC 4.2.1.59). Catalysed by 3-hydroxyacyl-[acyl-carrier protein] dehydratase / trans-2-decenoyl-[acyl-carrier protein] isomerase: fabA (QMO75_09170); 3-hydroxyacyl-[acyl-carrier-protein] dehydratase: fabZ (QMO75_14975).
Step 4: But-2-enoyl-[acyl-carrier protein] => Butyryl-[acp]. Butyryl-[acp] + NAD+ <=> But-2-enoyl-[acyl-carrier protein] + NADH + H+ (R04429, EC 1.3.1.9). Catalysed by enoyl-[acyl-carrier protein] reductase I: fabI (QMO75_07270), fabI (QMO75_08280), fabI (QMO75_09160). Alternatively: Butyryl-[acp] + NADP+ <=> But-2-enoyl-[acyl-carrier protein] + NADPH + H+ (R04430, EC 1.3.1.10). Catalysed by enoyl-[acyl-carrier protein] reductase I: fabI.
Step 5: Butyryl-[acp] + Malonyl-[acyl-carrier protein] => 3-Oxohexanoyl-[acp]. Butyryl-[acp] + Malonyl-[acyl-carrier protein] <=> 3-Oxohexanoyl-[acp] + CO2 + Acyl-carrier protein (R04952, EC 2.3.1.179, 2.3.1.41). Catalysed by 3-oxoacyl-[acyl-carrier-protein] synthase I: fabB; 3-oxoacyl-[acyl-carrier-protein] synthase II: fabF.
Step 6: 3-Oxohexanoyl-[acp] => (3R)-3-Hydroxyhexanoyl-[acyl-carrier protein]. (3R)-3-Hydroxyhexanoyl-[acyl-carrier protein] + NADP+ <=> 3-Oxohexanoyl-[acp] + NADPH + H+ (R04953, EC 1.1.1.100). Catalysed by 3-oxoacyl-[acyl-carrier protein] reductase: fabG, QMO75_10810.
Step 7: (3R)-3-Hydroxyhexanoyl-[acyl-carrier protein] => trans-Hex-2-enoyl-[acp]. (3R)-3-Hydroxyhexanoyl-[acyl-carrier protein] <=> trans-Hex-2-enoyl-[acp] + H2O (R04954, EC 4.2.1.59). Catalysed by 3-hydroxyacyl-[acyl-carrier protein] dehydratase / trans-2-decenoyl-[acyl-carrier protein] isomerase: fabA; 3-hydroxyacyl-[acyl-carrier-protein] dehydratase: fabZ.
Step 8: trans-Hex-2-enoyl-[acp] => Hexanoyl-[acp]. Hexanoyl-[acp] + NAD+ <=> trans-Hex-2-enoyl-[acp] + NADH + H+ (R04955, EC 1.3.1.9). Catalysed by enoyl-[acyl-carrier protein] reductase I: fabI. Alternatively: Hexanoyl-[acp] + NADP+ <=> trans-Hex-2-enoyl-[acp] + NADPH + H+ (R04956, EC 1.3.1.10). Catalysed by enoyl-[acyl-carrier protein] reductase I: fabI.
Step 9: Hexanoyl-[acp] + Malonyl-[acyl-carrier protein] => 3-Oxooctanoyl-[acp]. Hexanoyl-[acp] + Malonyl-[acyl-carrier protein] <=> 3-Oxooctanoyl-[acp] + CO2 + Acyl-carrier protein (R04957, EC 2.3.1.179, 2.3.1.41). Catalysed by 3-oxoacyl-[acyl-carrier-protein] synthase I: fabB; 3-oxoacyl-[acyl-carrier-protein] synthase II: fabF.
Step 10: 3-Oxooctanoyl-[acp] => (3R)-3-Hydroxyoctanoyl-[acyl-carrier protein]. (3R)-3-Hydroxyoctanoyl-[acyl-carrier protein] + NADP+ <=> 3-Oxooctanoyl-[acp] + NADPH + H+ (R04536, EC 1.1.1.100). Catalysed by 3-oxoacyl-[acyl-carrier protein] reductase: fabG, QMO75_10810.
Step 11: (3R)-3-Hydroxyoctanoyl-[acyl-carrier protein] => trans-Oct-2-enoyl-[acp]. (3R)-3-Hydroxyoctanoyl-[acyl-carrier protein] <=> trans-Oct-2-enoyl-[acp] + H2O (R04537, EC 4.2.1.59). Catalysed by 3-hydroxyacyl-[acyl-carrier protein] dehydratase / trans-2-decenoyl-[acyl-carrier protein] isomerase: fabA; 3-hydroxyacyl-[acyl-carrier-protein] dehydratase: fabZ.
Step 12: trans-Oct-2-enoyl-[acp] => Octanoyl-[acp]. Octanoyl-[acp] + NAD+ <=> trans-Oct-2-enoyl-[acp] + NADH + H+ (R04958, EC 1.3.1.9). Catalysed by enoyl-[acyl-carrier protein] reductase I: fabI. Alternatively: Octanoyl-[acp] + NADP+ <=> trans-Oct-2-enoyl-[acp] + NADPH + H+ (R04959, EC 1.3.1.10). Catalysed by enoyl-[acyl-carrier protein] reductase I: fabI.
Step 13: Octanoyl-[acp] + Malonyl-[acyl-carrier protein] => 3-Oxodecanoyl-[acp]. Octanoyl-[acp] + Malonyl-[acyl-carrier protein] <=> 3-Oxodecanoyl-[acp] + CO2 + Acyl-carrier protein (R04960, EC 2.3.1.179, 2.3.1.41). Catalysed by 3-oxoacyl-[acyl-carrier-protein] synthase I: fabB; 3-oxoacyl-[acyl-carrier-protein] synthase II: fabF.
Step 14: 3-Oxodecanoyl-[acp] => (3R)-3-Hydroxydecanoyl-[acyl-carrier protein]. (3R)-3-Hydroxydecanoyl-[acyl-carrier protein] + NADP+ <=> 3-Oxodecanoyl-[acp] + NADPH (R04534, EC 1.1.1.100). Catalysed by 3-oxoacyl-[acyl-carrier protein] reductase: fabG, QMO75_10810.
Step 15: (3R)-3-Hydroxydecanoyl-[acyl-carrier protein] => trans-Dec-2-enoyl-[acp]. (3R)-3-Hydroxydecanoyl-[acyl-carrier protein] <=> trans-Dec-2-enoyl-[acp] + H2O (R04535, EC 4.2.1.59). Catalysed by 3-hydroxyacyl-[acyl-carrier protein] dehydratase / trans-2-decenoyl-[acyl-carrier protein] isomerase: fabA; 3-hydroxyacyl-[acyl-carrier-protein] dehydratase: fabZ.
Step 16: trans-Dec-2-enoyl-[acp] => Decanoyl-[acp]. Decanoyl-[acp] + NAD+ <=> trans-Dec-2-enoyl-[acp] + NADH + H+ (R04961, EC 1.3.1.9). Catalysed by enoyl-[acyl-carrier protein] reductase I: fabI. Alternatively: Decanoyl-[acp] + NADP+ <=> trans-Dec-2-enoyl-[acp] + NADPH + H+ (R04962, EC 1.3.1.10). Catalysed by enoyl-[acyl-carrier protein] reductase I: fabI.
Step 17: Decanoyl-[acp] + Malonyl-[acyl-carrier protein] => 3-Oxododecanoyl-[acp]. Decanoyl-[acp] + Malonyl-[acyl-carrier protein] <=> 3-Oxododecanoyl-[acp] + CO2 + Acyl-carrier protein (R04963, EC 2.3.1.179, 2.3.1.41). Catalysed by 3-oxoacyl-[acyl-carrier-protein] synthase I: fabB; 3-oxoacyl-[acyl-carrier-protein] synthase II: fabF.
Step 18: 3-Oxododecanoyl-[acp] => (3R)-3-Hydroxydodecanoyl-[acyl-carrier protein]. (3R)-3-Hydroxydodecanoyl-[acyl-carrier protein] + NADP+ <=> 3-Oxododecanoyl-[acp] + NADPH + H+ (R04964, EC 1.1.1.100). Catalysed by 3-oxoacyl-[acyl-carrier protein] reductase: fabG, QMO75_10810.
Step 19: (3R)-3-Hydroxydodecanoyl-[acyl-carrier protein] => trans-Dodec-2-enoyl-[acp]. (3R)-3-Hydroxydodecanoyl-[acyl-carrier protein] <=> trans-Dodec-2-enoyl-[acp] + H2O (R04965, EC 4.2.1.59). Catalysed by 3-hydroxyacyl-[acyl-carrier protein] dehydratase / trans-2-decenoyl-[acyl-carrier protein] isomerase: fabA; 3-hydroxyacyl-[acyl-carrier-protein] dehydratase: fabZ.
Step 20: trans-Dodec-2-enoyl-[acp] => Dodecanoyl-[acyl-carrier protein]. Dodecanoyl-[acyl-carrier protein] + NAD+ <=> trans-Dodec-2-enoyl-[acp] + NADH + H+ (R04724, EC 1.3.1.9). Catalysed by enoyl-[acyl-carrier protein] reductase I: fabI. Alternatively: Dodecanoyl-[acyl-carrier protein] + NADP+ <=> trans-Dodec-2-enoyl-[acp] + NADPH + H+ (R04725, EC 1.3.1.10). Catalysed by enoyl-[acyl-carrier protein] reductase I: fabI.
Step 21: Dodecanoyl-[acyl-carrier protein] + Malonyl-[acyl-carrier protein] => 3-Oxotetradecanoyl-[acp]. Dodecanoyl-[acyl-carrier protein] + Malonyl-[acyl-carrier protein] <=> 3-Oxotetradecanoyl-[acp] + CO2 + Acyl-carrier protein (R04726, EC 2.3.1.179, 2.3.1.41). Catalysed by 3-oxoacyl-[acyl-carrier-protein] synthase I: fabB; 3-oxoacyl-[acyl-carrier-protein] synthase II: fabF.
Step 22: 3-Oxotetradecanoyl-[acp] => (3R)-3-Hydroxytetradecanoyl-[acyl-carrier protein]. (3R)-3-Hydroxytetradecanoyl-[acyl-carrier protein] + NADP+ <=> 3-Oxotetradecanoyl-[acp] + NADPH + H+ (R04566, EC 1.1.1.100). Catalysed by 3-oxoacyl-[acyl-carrier protein] reductase: fabG, QMO75_10810.
Step 23: (3R)-3-Hydroxytetradecanoyl-[acyl-carrier protein] => trans-Tetradec-2-enoyl-[acp]. (3R)-3-Hydroxytetradecanoyl-[acyl-carrier protein] <=> trans-Tetradec-2-enoyl-[acp] + H2O (R04568, EC 4.2.1.59). Catalysed by 3-hydroxyacyl-[acyl-carrier protein] dehydratase / trans-2-decenoyl-[acyl-carrier protein] isomerase: fabA; 3-hydroxyacyl-[acyl-carrier-protein] dehydratase: fabZ.
Step 24: trans-Tetradec-2-enoyl-[acp] => Tetradecanoyl-[acp]. Tetradecanoyl-[acp] + NAD+ <=> trans-Tetradec-2-enoyl-[acp] + NADH + H+ (R04966, EC 1.3.1.9). Catalysed by enoyl-[acyl-carrier protein] reductase I: fabI. Alternatively: Tetradecanoyl-[acp] + NADP+ <=> trans-Tetradec-2-enoyl-[acp] + NADPH + H+ (R04967, EC 1.3.1.10). Catalysed by enoyl-[acyl-carrier protein] reductase I: fabI.
Step 25: Tetradecanoyl-[acp] + Malonyl-[acyl-carrier protein] => 3-Oxohexadecanoyl-[acp]. Tetradecanoyl-[acp] + Malonyl-[acyl-carrier protein] <=> 3-Oxohexadecanoyl-[acp] + CO2 + Acyl-carrier protein (R04968, EC 2.3.1.179, 2.3.1.41). Catalysed by 3-oxoacyl-[acyl-carrier-protein] synthase I: fabB; 3-oxoacyl-[acyl-carrier-protein] synthase II: fabF.
Step 26: 3-Oxohexadecanoyl-[acp] => (3R)-3-Hydroxypalmitoyl-[acyl-carrier protein]. (3R)-3-Hydroxypalmitoyl-[acyl-carrier protein] + NADP+ <=> 3-Oxohexadecanoyl-[acp] + NADPH + H+ (R04543, EC 1.1.1.100). Catalysed by 3-oxoacyl-[acyl-carrier protein] reductase: fabG, QMO75_10810.
Step 27: (3R)-3-Hydroxypalmitoyl-[acyl-carrier protein] => trans-Hexadec-2-enoyl-[acp]. (3R)-3-Hydroxypalmitoyl-[acyl-carrier protein] <=> trans-Hexadec-2-enoyl-[acp] + H2O (R04544, EC 4.2.1.59). Catalysed by 3-hydroxyacyl-[acyl-carrier protein] dehydratase / trans-2-decenoyl-[acyl-carrier protein] isomerase: fabA; 3-hydroxyacyl-[acyl-carrier-protein] dehydratase: fabZ.
Step 28: trans-Hexadec-2-enoyl-[acp] => Hexadecanoyl-[acp]. Hexadecanoyl-[acp] + NAD+ <=> trans-Hexadec-2-enoyl-[acp] + NADH + H+ (R04969, EC 1.3.1.9). Catalysed by enoyl-[acyl-carrier protein] reductase I: fabI. Alternatively: Hexadecanoyl-[acp] + NADP+ <=> trans-Hexadec-2-enoyl-[acp] + NADPH + H+ (R04970, EC 1.3.1.10). Catalysed by enoyl-[acyl-carrier protein] reductase I: fabI.

Reaction sequence 2 (genes listed for only part of it)
Step 1: Acetyl-CoA => Malonyl-CoA. ATP + Acetyl-CoA + HCO3- <=> ADP + Orthophosphate + Malonyl-CoA (R00742, EC 6.4.1.2). Catalysed by acetyl-CoA carboxylase, biotin carboxylase subunit: accC (QMO75_00780); acetyl-CoA carboxylase carboxyl transferase subunit alpha: QMO75_07550; acetyl-CoA carboxylase carboxyl transferase subunit beta: accD (QMO75_04140); acetyl-CoA carboxylase biotin carboxyl carrier protein: accB (QMO75_00785).
Step 2: Malonyl-CoA => Malonyl-[acyl-carrier protein]. Malonyl-CoA + Acyl-carrier protein <=> CoA + Malonyl-[acyl-carrier protein] (R01626, EC 2.3.1.39). Catalysed by [acyl-carrier-protein] S-malonyltransferase: fabD (QMO75_04305).
Step 3: From the substrate of step 1: Acetyl-CoA => Acetyl-[acyl-carrier protein]. Reaction R01624.
Step 4: Acetyl-[acyl-carrier protein] + Malonyl-[acyl-carrier protein] => Acetoacetyl-[acp]. Reaction R04355 (fabB, fabF), as in step 1 of reaction sequence 1.
- Alternative to steps 3-4: Acetyl-CoA + Malonyl-[acyl-carrier protein] => Acetoacetyl-[acp]. Acetyl-CoA + Malonyl-[acyl-carrier protein] <=> Acetoacetyl-[acp] + CoA + CO2 (R10707, EC 2.3.1.180). Catalysed by 3-oxoacyl-[acyl-carrier-protein] synthase III: QMO75_02060.

Reaction sequence 3 (genes listed for only part of it)
Step 1: Palmitoyl-CoA => trans-Hexadec-2-enoyl-CoA. Palmitoyl-CoA + FAD <=> trans-Hexadec-2-enoyl-CoA + FADH2 (R01279, EC 1.3.8.7, 1.3.99.-). Catalysed by acyl-CoA dehydrogenase: QMO75_16265; acyl-CoA dehydrogenase: QMO75_03815.
Step 2: trans-Hexadec-2-enoyl-CoA <=> (S)-3-Hydroxyhexadecanoyl-CoA. (S)-3-Hydroxyhexadecanoyl-CoA <=> trans-Hexadec-2-enoyl-CoA + H2O (R04738, EC 4.2.1.17). Catalysed by enoyl-CoA hydratase: QMO75_13770; 3-hydroxyacyl-CoA dehydrogenase / enoyl-CoA hydratase / 3-hydroxybutyryl-CoA epimerase: QMO75_03820, QMO75_05640.
Step 3: (S)-3-Hydroxyhexadecanoyl-CoA <=> 3-Oxopalmitoyl-CoA. (S)-3-Hydroxyhexadecanoyl-CoA + NAD+ <=> 3-Oxopalmitoyl-CoA + NADH + H+ (R04737, EC 1.1.1.35). Catalysed by 3-hydroxyacyl-CoA dehydrogenase / enoyl-CoA hydratase / 3-hydroxybutyryl-CoA epimerase: QMO75_03820, QMO75_05640; 3-hydroxyacyl-CoA dehydrogenase: QMO75_16245.
Step 4: 3-Oxopalmitoyl-CoA <=> Tetradecanoyl-CoA + Acetyl-CoA. Reaction R03991.
Step 5: Tetradecanoyl-CoA => trans-Tetradec-2-enoyl-CoA. Tetradecanoyl-CoA + FAD <=> trans-Tetradec-2-enoyl-CoA + FADH2 (R03990, EC 1.3.8.7, 1.3.99.-). Catalysed by acyl-CoA dehydrogenase: QMO75_16265; acyl-CoA dehydrogenase: QMO75_03815.
Step 6: trans-Tetradec-2-enoyl-CoA <=> (S)-3-Hydroxytetradecanoyl-CoA. (S)-3-Hydroxytetradecanoyl-CoA <=> trans-Tetradec-2-enoyl-CoA + H2O (R04740, EC 4.2.1.17). Catalysed by enoyl-CoA hydratase: QMO75_13770; 3-hydroxyacyl-CoA dehydrogenase / enoyl-CoA hydratase / 3-hydroxybutyryl-CoA epimerase: QMO75_03820, QMO75_05640.
Step 7: (S)-3-Hydroxytetradecanoyl-CoA <=> 3-Oxotetradecanoyl-CoA. (S)-3-Hydroxytetradecanoyl-CoA + NAD+ <=> 3-Oxotetradecanoyl-CoA + NADH (R04739, EC 1.1.1.35). Catalysed by 3-hydroxyacyl-CoA dehydrogenase / enoyl-CoA hydratase / 3-hydroxybutyryl-CoA epimerase: QMO75_03820, QMO75_05640; 3-hydroxyacyl-CoA dehydrogenase: QMO75_16245.
Step 8: 3-Oxotetradecanoyl-CoA <=> Lauroyl-CoA + Acetyl-CoA. Reaction R03858.
Step 9: Lauroyl-CoA => 2-trans-Dodecenoyl-CoA. Lauroyl-CoA + FAD <=> 2-trans-Dodecenoyl-CoA + FADH2 (R03857, EC 1.3.8.7, 1.3.99.-). Catalysed by acyl-CoA dehydrogenase: QMO75_16265; acyl-CoA dehydrogenase: QMO75_03815.
Step 10: 2-trans-Dodecenoyl-CoA <=> (S)-3-Hydroxydodecanoyl-CoA. (S)-3-Hydroxydodecanoyl-CoA <=> 2-trans-Dodecenoyl-CoA + H2O (R04170, EC 4.2.1.17). Catalysed by enoyl-CoA hydratase: QMO75_13770; 3-hydroxyacyl-CoA dehydrogenase / enoyl-CoA hydratase / 3-hydroxybutyryl-CoA epimerase: QMO75_03820, QMO75_05640.
Step 11: (S)-3-Hydroxydodecanoyl-CoA <=> 3-Oxododecanoyl-CoA. (S)-3-Hydroxydodecanoyl-CoA + NAD+ <=> 3-Oxododecanoyl-CoA + NADH + H+ (R04741, EC 1.1.1.35). Catalysed by 3-hydroxyacyl-CoA dehydrogenase / enoyl-CoA hydratase / 3-hydroxybutyryl-CoA epimerase: QMO75_03820, QMO75_05640; 3-hydroxyacyl-CoA dehydrogenase: QMO75_16245.
Step 12: 3-Oxododecanoyl-CoA <=> Decanoyl-CoA + Acetyl-CoA. Reaction R04742.
Step 13: Decanoyl-CoA => trans-Dec-2-enoyl-CoA. Decanoyl-CoA + FAD <=> trans-Dec-2-enoyl-CoA + FADH2 (R04754, EC 1.3.8.7, 1.3.99.-). Catalysed by acyl-CoA dehydrogenase: QMO75_16265; acyl-CoA dehydrogenase: QMO75_03815.
Step 14: trans-Dec-2-enoyl-CoA <=> (S)-Hydroxydecanoyl-CoA. (S)-Hydroxydecanoyl-CoA <=> trans-Dec-2-enoyl-CoA + H2O (R04744, EC 4.2.1.17). Catalysed by enoyl-CoA hydratase: QMO75_13770; 3-hydroxyacyl-CoA dehydrogenase / enoyl-CoA hydratase / 3-hydroxybutyryl-CoA epimerase: QMO75_03820, QMO75_05640.
Step 15: (S)-Hydroxydecanoyl-CoA <=> 3-Oxodecanoyl-CoA. (S)-Hydroxydecanoyl-CoA + NAD+ <=> 3-Oxodecanoyl-CoA + NADH + H+ (R04743, EC 1.1.1.35). Catalysed by 3-hydroxyacyl-CoA dehydrogenase: QMO75_16245.
Step 16: 3-Oxodecanoyl-CoA <=> Octanoyl-CoA + Acetyl-CoA. Reaction R03778.
Step 17: Octanoyl-CoA => trans-Oct-2-enoyl-CoA. Octanoyl-CoA + FAD <=> trans-Oct-2-enoyl-CoA + FADH2 (R03777, EC 1.3.8.7, 1.3.99.-). Catalysed by acyl-CoA dehydrogenase: QMO75_16265; acyl-CoA dehydrogenase: QMO75_03815.
Step 18: trans-Oct-2-enoyl-CoA <=> (S)-3-Hydroxyoctanoyl-CoA. (S)-3-Hydroxyoctanoyl-CoA <=> trans-Oct-2-enoyl-CoA + H2O (R04746, EC 4.2.1.17). Catalysed by enoyl-CoA hydratase: QMO75_13770; 3-hydroxyacyl-CoA dehydrogenase / enoyl-CoA hydratase / 3-hydroxybutyryl-CoA epimerase: QMO75_03820, QMO75_05640.
Step 19: (S)-3-Hydroxyoctanoyl-CoA <=> 3-Oxooctanoyl-CoA. (S)-3-Hydroxyoctanoyl-CoA + NAD+ <=> 3-Oxooctanoyl-CoA + NADH + H+ (R04745, EC 1.1.1.35). Catalysed by 3-hydroxyacyl-CoA dehydrogenase / enoyl-CoA hydratase / 3-hydroxybutyryl-CoA epimerase: QMO75_03820, QMO75_05640; 3-hydroxyacyl-CoA dehydrogenase: QMO75_16245.
Step 20: 3-Oxooctanoyl-CoA <=> Hexanoyl-CoA + Acetyl-CoA. Reaction R04747.
Step 21: Hexanoyl-CoA => trans-Hex-2-enoyl-CoA. Hexanoyl-CoA + FAD <=> trans-Hex-2-enoyl-CoA + FADH2 (R04751, EC 1.3.8.7, 1.3.99.-). Catalysed by acyl-CoA dehydrogenase: QMO75_16265; acyl-CoA dehydrogenase: QMO75_03815.
Step 22: trans-Hex-2-enoyl-CoA <=> (S)-Hydroxyhexanoyl-CoA. (S)-Hydroxyhexanoyl-CoA <=> trans-Hex-2-enoyl-CoA + H2O (R04749, EC 4.2.1.17). Catalysed by enoyl-CoA hydratase: QMO75_13770; 3-hydroxyacyl-CoA dehydrogenase / enoyl-CoA hydratase / 3-hydroxybutyryl-CoA epimerase: QMO75_03820, QMO75_05640.
Step 23: (S)-Hydroxyhexanoyl-CoA <=> 3-Oxohexanoyl-CoA. (S)-Hydroxyhexanoyl-CoA + NAD+ <=> 3-Oxohexanoyl-CoA + NADH + H+ (R04748, EC 1.1.1.35). Catalysed by 3-hydroxyacyl-CoA dehydrogenase / enoyl-CoA hydratase / 3-hydroxybutyryl-CoA epimerase: QMO75_03820, QMO75_05640; 3-hydroxyacyl-CoA dehydrogenase: QMO75_16245.
Step 24: 3-Oxohexanoyl-CoA <=> Butanoyl-CoA + Acetyl-CoA. Acetyl-CoA + Butanoyl-CoA <=> CoA + 3-Oxohexanoyl-CoA (R01177, EC 2.3.1.9). Catalysed by acetyl-CoA C-acetyltransferase: QMO75_03825, QMO75_05645, QMO75_05830, QMO75_08700.
Step 25: Butanoyl-CoA <=> Crotonoyl-CoA. Butanoyl-CoA + FAD <=> FADH2 + Crotonoyl-CoA (R01175, EC 1.3.8.7, 1.3.99.-). Catalysed by acyl-CoA dehydrogenase: QMO75_16265; acyl-CoA dehydrogenase: QMO75_03815.
Step 26: Crotonoyl-CoA <=> (S)-3-Hydroxybutanoyl-CoA. (S)-3-Hydroxybutanoyl-CoA <=> Crotonoyl-CoA + H2O (R03026, EC 4.2.1.17). Catalysed by enoyl-CoA hydratase: QMO75_13770; 3-hydroxyacyl-CoA dehydrogenase / enoyl-CoA hydratase / 3-hydroxybutyryl-CoA epimerase: QMO75_03820, QMO75_05640.
Step 27: (S)-3-Hydroxybutanoyl-CoA <=> Acetoacetyl-CoA. (S)-3-Hydroxybutanoyl-CoA + NAD+ <=> Acetoacetyl-CoA + NADH + H+ (R01975, EC 1.1.1.35). Catalysed by 3-hydroxyacyl-CoA dehydrogenase / enoyl-CoA hydratase / 3-hydroxybutyryl-CoA epimerase: QMO75_03820, QMO75_05640; 3-hydroxyacyl-CoA dehydrogenase: QMO75_16245.
Step 28: Acetoacetyl-CoA <=> Acetyl-CoA. 2 Acetyl-CoA <=> CoA + Acetoacetyl-CoA (R00238, EC 2.3.1.9). Catalysed by acetyl-CoA C-acetyltransferase: QMO75_03825, QMO75_05645, QMO75_05830, QMO75_08700.

Further reactions
- Hexadecanoic acid => Palmitoyl-CoA. ATP + Hexadecanoic acid + CoA <=> AMP + Palmitoyl-CoA + Diphosphate (R01280, EC 6.2.1.3). Catalysed by long-chain-fatty-acid---CoA ligase: QMO75_02565, QMO75_03920, QMO75_13195.
- Hexadecanoyl-[acp] => 3-Oxostearoyl-[acp]. Hexadecanoyl-[acp] + Malonyl-[acyl-carrier protein] <=> 3-Oxostearoyl-[acp] + Acyl-carrier protein + CO2 (R07762, EC 2.3.1.179, 2.3.1.41). Catalysed by 3-oxoacyl-[acyl-carrier-protein] synthase I: fabB; 3-oxoacyl-[acyl-carrier-protein] synthase II: fabF.
- 3-Oxostearoyl-[acp] => (3R)-3-Hydroxyoctadecanoyl-[acyl-carrier protein]. 3-Oxostearoyl-[acp] + NADPH + H+ <=> (3R)-3-Hydroxyoctadecanoyl-[acyl-carrier protein] + NADP+ (R07763, EC 1.1.1.100). Catalysed by 3-oxoacyl-[acyl-carrier protein] reductase: fabG, QMO75_10810.
- (3R)-3-Hydroxyoctadecanoyl-[acyl-carrier protein] => (2E)-Octadecenoyl-[acp]. (3R)-3-Hydroxyoctadecanoyl-[acyl-carrier protein] <=> (2E)-Octadecenoyl-[acp] + H2O (R07764, EC 2.3.1.-, 4.2.1.-). Catalysed by 3-hydroxyacyl-[acyl-carrier-protein] dehydratase: fabZ.
- (2E)-Octadecenoyl-[acp] => Octadecanoyl-[acyl-carrier protein]. (2E)-Octadecenoyl-[acp] + NADH + H+ <=> Octadecanoyl-[acyl-carrier protein] + NAD+ (R07765, EC 1.3.1.9). Catalysed by enoyl-[acyl-carrier protein] reductase I: fabI.

The pathway described above: Fatty acid metabolism - Rhodomicrobium lacus
KEGG pathway rlac01212
Class: Pathway map

Modules complete in this genome
- beta-Oxidation, acyl-CoA synthesis (M00086)
- Fatty acid biosynthesis, initiation (M00082)
- Fatty acid biosynthesis, elongation (M00083)

Related pathways
- Citrate cycle (TCA cycle)
